Cardiolipin Biosynthesis CL(i-14:0/i-15:0/i-24:0/a-21:0)[rac] (PW599455)

Organism: Bos taurus
Category: Metabolic
Propagated by homology from PW450631

Description:
Cardiolipin (CL) is an important component of the inner mitochondrial membrane where it constitutes about 20% of the total lipid composition. It is essential for the optimal function of numerous enzymes that are involved in mitochondrial energy metabolism (Wikipedia). Cardiolipin biosynthesis occurs mainly in the mitochondria, but there also exists an alternative synthesis route for CDP-diacylglycerol that takes place in the endoplasmic reticulum. This second route may supplement this pathway. All membrane-localized enzymes are coloured dark green in the image. First, dihydroxyacetone phosphate (or glycerone phosphate) from glycolysis is used by the cytosolic enzyme glycerol-3-phosphate dehydrogenase [NAD(+)] to synthesize sn-glycerol 3-phosphate. Second, the mitochondrial outer membrane enzyme glycerol-3-phosphate acyltransferase esterifies an acyl-group to the sn-1 position of sn-glycerol 3-phosphate to form 1-acyl-sn-glycerol 3-phosphate (lysophosphatidic acid or LPA). Third, the enzyme 1-acyl-sn-glycerol-3-phosphate acyltransferase converts LPA into phosphatidic acid (PA or 1,2-diacyl-sn-glycerol 3-phosphate) by esterifying an acyl-group to the sn-2 position of the glycerol backbone. PA is then transferred to the inner mitochondrial membrane to continue cardiolipin synthesis. Fourth, magnesium-dependent phosphatidate cytidylyltransferase catalyzes the conversion of PA into CDP-diacylglycerol. Fifth, CDP-diacylglycerol--glycerol-3-phosphate 3-phosphatidyltransferase synthesizes phosphatidylglycerophosphate (PGP). Sixth, phosphatidylglycerophosphatase and protein-tyrosine phosphatase dephosphorylates PGP to form phosphatidylglycerol (PG). Last, cardiolipin synthase catalyzes the synthesis of cardiolipin by transferring a phosphatidyl group from a second CDP-diacylglycerol to PG. It requires a divalent metal cation cofactor.

Reactions among these elements:
1. Dihydroxyacetone phosphate + NADH => Glycerol 3-phosphate + NAD; catalyst: Glycerol-3-phosphate dehydrogenase [NAD(+)], cytoplasmic (GPD1)
2. Isotetradecanoyl-CoA + Glycerol 3-phosphate => Coenzyme A + LysoPA(i-14:0/0:0); catalyst: Glycerol-3-phosphate acyltransferase
3. LysoPA(i-14:0/0:0) + Isopentadecanoyl-CoA => PA(i-14:0/i-15:0) + Coenzyme A; catalyst: 1-Acyl-sn-glycerol-3-phosphate acyltransferase epsilon
4. Cytidine triphosphate + PA(i-14:0/i-15:0) => Pyrophosphate + CDP-DG(i-14:0/i-15:0); catalyst: Phosphatidate cytidylyltransferase 2
5. CDP-DG(i-14:0/i-15:0) + Glycerol 3-phosphate => PGP(i-14:0/i-15:0) + Cytidine monophosphate; catalyst: CDP-diacylglycerol--glycerol-3-phosphate 3-phosphatidyltransferase, mitochondrial

Proteins:
Glycerol-3-phosphate dehydrogenase [NAD(+)], cytoplasmic (GPD1, Q5EA88); Glycerol-3-phosphate dehydrogenase [NAD(+)], cytoplasmic (GPD1, Q2HJE6); Phosphatidate cytidylyltransferase 2 (CDS2, A0JNC1); CDP-diacylglycerol--glycerol-3-phosphate 3-phosphatidyltransferase, mitochondrial (PGS1, Q2KJ28); Glycerol-3-phosphate acyltransferase; 1-Acyl-sn-glycerol-3-phosphate acyltransferase epsilon; Phosphatidylglycerophosphatase and protein-tyrosine phosphatase 1; Cardiolipin synthase

Genes in the diagram:
GPAM, AGPAT4, PTPMT1, CRLS1

Metabolites:
CDP-DG(i-14:0/i-15:0); CDP-DG(i-24:0/a-21:0); Coenzyme A; Cytidine monophosphate; Cytidine triphosphate; Dihydroxyacetone phosphate; Glycerol 3-phosphate; Hydrogen Ion; Isopentadecanoyl-CoA; Isotetradecanoyl-CoA; LysoPA(i-14:0/0:0); NAD; NADH; PA(i-14:0/i-15:0); PG(16:0/16:0); PGP(i-14:0/i-15:0); Phosphate; Pyrophosphate; Water